AGORA2 Blautia nov ERR1022302: Phenylalanine metabolism
Organism: Blautia nov ERR1022302
10 reactions and 12 genes.

- D-Erythrose 4-phosphate + H2O + Phosphoenolpyruvate -> 2-Dehydro-3-deoxy-D-arabino-heptonate 7-phosphate + phosphate in the cytosol. 3-deoxy-D-arabino-heptulosonate 7-phosphate synthetase (EC 4.1.2.15), encoded by unknown genes and ERR1022302.contigs.RAST.CDS.1773.
- 2-Dehydro-3-deoxy-D-arabino-heptonate 7-phosphate -> 3-Dehydroquinate + phosphate in the cytosol. 3-dehydroquinate synthase (EC 4.2.3.4), encoded by ERR1022302.contigs.RAST.CDS.557.
- 3-Dehydroquinate -> 3-Dehydroshikimate + H2O in the cytosol. 3-dehydroquinate dehydratase, irreversible (EC 4.2.1.10), encoded by ERR1022302.contigs.RAST.CDS.90.
- 3-Dehydroshikimate + H+ + NADPH <-> NADP+ + Shikimate in the cytosol. shikimate dehydrogenase (EC 1.1.1.25), encoded by ERR1022302.contigs.RAST.CDS.89.
- ATP + Shikimate -> ADP + H+ + Shikimate 5-phosphate in the cytosol. shikimate kinase (EC 2.7.1.71), encoded by ERR1022302.contigs.RAST.CDS.3718 or ERR1022302.contigs.RAST.CDS.2375 or ERR1022302.contigs.RAST.CDS.1137.
- Phosphoenolpyruvate + Shikimate 5-phosphate <-> 5-O-(1-Carboxyvinyl)-3-phosphoshikimate + phosphate in the cytosol. 3-phosphoshikimate 1-carboxyvinyltransferase (EC 2.5.1.19), encoded by ERR1022302.contigs.RAST.CDS.4018.
- 5-O-(1-Carboxyvinyl)-3-phosphoshikimate -> chorismate + phosphate in the cytosol. chorismate synthase (EC 4.2.3.5), encoded by ERR1022302.contigs.RAST.CDS.1546.
- L-Arogenate + Oxaloacetate <-> L-aspartate + Prephenate in the cytosol. L-arogenate:2-oxoglutarate aminotransferase (EC 2.6.1.57), encoded by ERR1022302.contigs.RAST.CDS.525.
- H+ + Prephenate -> CO2 + H2O + keto-phenylpyruvate in the cytosol. prephenate dehydratase (EC 4.2.1.51), encoded by ERR1022302.contigs.RAST.CDS.1973.
- 2-Oxoglutarate + L-phenylalanine <-> L-glutamate + keto-phenylpyruvate in the cytosol. Phenylalanine Transaminase (EC 2.6.1.1, 2.6.1.42, 2.6.1.5, 2.6.1.57, 2.6.1.58, 2.6.1.9), encoded by ERR1022302.contigs.RAST.CDS.525 or (ERR1022302.contigs.RAST.CDS.2902 and unknown gene).